Vancomycin resistance - Bacillus sp. SD-4
KEGG pathway basd01502
Organism: Bacillus sp. SD-4 (Prokaryotes > Bacteria > Bacilli > Bacillus)
Genes are placed on KEGG's reference pathway by orthology. The organism may not use every step.
Class: Human Diseases > Drug resistance: antimicrobial

Vancomycin (VCM) is a glycopeptide antibiotic agent that inhibits the synthesis of peptidolgycan in the production of bacterial cell walls. It is active in most Gram-positive bacteria and acts by binding to the D-Ala-D-Ala C-terminus of pentapeptide, thus blocking the addition of subunits to the peptidoglycan backbone. The resistance to VCM was first described among enterococci in the late 1980s in Europe. Subsequently, vancomycin-resistant enteococci (VRE) have been observed in many countries. The genes encoding resistance are carried on plasmids that can tranfer themselves from cell to cell and on tranponsons that can jump from plamids to the chromosome. Up to now, at least six resistance operon types are characterized, namely VanA, VanB, VanC, VanD, VanE and VanG. The VanA and VanB operons are detected on plasmids or in the chromosome, whereas the rest are found in the chromosome. In addition, Streptomyces, which is non-pathogenic, non-glycopeptide-producing actinomycete, also shows high-level resistance to VCM. In Streptomyces, novel genes (vanK and vanJ) are characterized with no counterparts found in the resistance clusters of pathogenic bacteria. The expression of vancomycin resistance pathway is induced by the VanS-VanR two component system, and D-Ala-D-Lac or D-Ala-D-Ser dipsipeptides are formed in place of D-Ala-D-Ala dipeptide. Thus, VCM cannot bind to pentadepsipeptide[D-Lac] or pentadepsipeptide[D-Ser]. The D-Ala-D-Lac variation shows high levels of resistance to VCM, especially in VanA type, wheras the D-Ala-D-Ser variation shows low levels of resistance. The modified pepidoglycan can interact with cross-linking enzymes (PBPs), thus cell wall is successfully formed.

Interactions and regulation (reference wiring, genes placed by orthology):
Key: -> activation, -| inhibition, => induced expression, =| repressed expression, --- binding, -+- dissociation, ..> indirect effect, -/- lost interaction, ... state change.
vanR/LCG60_18290 [vanRB] => LCG60_03605 [vanY]/LCG60_05285 [vanY]/LCG60_12335 [vanY]

Genes:
LCG60_18290: response regulator transcription factor [K18344]
vanR (LCG60_10095): (GenBank) VanA-type vancomycin resistance DNA-binding response regulator VanR [K18349]
ddlB (LCG60_09705): (GenBank) D-alanine--D-alanine ligase [K01921; EC 6.3.2.4]
LCG60_23555: D-alanine--D-alanine ligase [K01921; EC 6.3.2.4]
alr (LCG60_12230): (GenBank) alanine racemase [K01775; EC 5.1.1.1]
alr (LCG60_23520): (GenBank) alanine racemase [K01775; EC 5.1.1.1]
LCG60_11705: UDP-N-acetylmuramoyl-tripeptide--D-alanyl-D-alanine ligase [K01929; EC 6.3.2.10]
murF (LCG60_23550): (GenBank) UDP-N-acetylmuramoyl-tripeptide--D-alanyl-D-alanine ligase [K01929; EC 6.3.2.10]
mraY (LCG60_00670): (GenBank) phospho-N-acetylmuramoyl-pentapeptide-transferase [K01000; EC 2.7.8.13]
murG (LCG60_00655): (GenBank) undecaprenyldiphospho-muramoylpentapeptide beta-N-acetylglucosaminyltransferase [K02563; EC 2.4.1.227]
murG (LCG60_02370): (GenBank) undecaprenyldiphospho-muramoylpentapeptide beta-N-acetylglucosaminyltransferase [K02563; EC 2.4.1.227]
LCG60_03605: M15 family metallopeptidase [K07260; EC 3.4.17.14]
LCG60_05285: M15 family metallopeptidase [K07260; EC 3.4.17.14]
LCG60_12335: M15 family metallopeptidase [K07260; EC 3.4.17.14]
